A KEGG organism pathway
Organism: Cutibacterium acnes 266 (Prokaryotes > Bacteria > Actinomycetota > Cutibacterium)
Derived from the reference map by orthology, which does not show that the pathway is active here.

Reactions
2-Oxo-3-hydroxy-4-phosphobutanoate <=> O-Phospho-4-hydroxy-L-threonine. O-Phospho-4-hydroxy-L-threonine + 2-Oxoglutarate <=> 2-Oxo-3-hydroxy-4-phosphobutanoate + L-Glutamate (R05085, EC 2.6.1.52). Catalysed by phosphoserine aminotransferase: serC (PAZ_c05040).
D-Ribose 5-phosphate + D-Glyceraldehyde 3-phosphate + L-Glutamine => Pyridoxal phosphate. D-Ribose 5-phosphate + D-Glyceraldehyde 3-phosphate + L-Glutamine <=> Pyridoxal phosphate + L-Glutamate + 3 H2O + Orthophosphate (R10089, EC 4.3.3.6). Catalysed by pyridoxal 5'-phosphate synthase pdxS subunit: pdxS (PAZ_c10020); pyridoxal 5'-phosphate synthase pdxT subunit: pdxT (PAZ_c10030).
O-Phospho-4-hydroxy-L-threonine => 4-Hydroxy-L-threonine. O-Phospho-4-hydroxy-L-threonine + H2O <=> 4-Hydroxy-L-threonine + Orthophosphate (R05086, EC 4.2.3.1). Catalysed by threonine synthase: thrC (PAZ_c13070).
Pyridoxine <=> Pyridoxal. Pyridoxine + NADP+ <=> Pyridoxal + NADPH + H+ (R01708, EC 1.1.1.65). Catalysed by pyridoxine 4-dehydrogenase: PAZ_c05900.
Pyridoxal => Pyridoxal phosphate. ATP + Pyridoxal <=> ADP + Pyridoxal phosphate (R00174, EC 2.7.1.35). Catalysed by pyridoxine kinase: pdxK2 (PAZ_c17840), pdxK1 (PAZ_c12750).
Pyridoxine => Pyridoxine phosphate. ATP + Pyridoxine <=> ADP + Pyridoxine phosphate (R01909, EC 2.7.1.35). Catalysed by pyridoxine kinase: pdxK2, pdxK1.
Pyridoxamine => Pyridoxamine phosphate. ATP + Pyridoxamine <=> ADP + Pyridoxamine phosphate (R02493, EC 2.7.1.35). Catalysed by pyridoxine kinase: pdxK2, pdxK1.

The pathway described above: Vitamin B6 metabolism - Cutibacterium acnes 266
KEGG pathway paw00750
Class: Metabolism > Metabolism of cofactors and vitamins

Modules complete in this genome
Pyridoxal phosphate biosynthesis, R5P + glyceraldehyde-3P + glutamine => pyridoxal-P (M00916)
